A KEGG organism pathway
Organism: Bacillus sp. A260 (Prokaryotes > Bacteria > Bacilli > Bacillus)
Derived from the reference map by orthology, which does not show that the pathway is active here.
Only part of this genome's gene assignments is listed here.

Reactions:
4-Chlorocatechol => 5-Chloro-2-hydroxymuconic semialdehyde. 4-Chlorocatechol + Oxygen <=> 5-Chloro-2-hydroxymuconic semialdehyde (R05406, EC 1.13.11.2). Catalysed by catechol 2,3-dioxygenase: GD442_16745, GD442_21385.

The pathway described above: Chlorocyclohexane and chlorobenzene degradation - Bacillus sp. A260
KEGG pathway baaz00361
Class: Metabolism > Xenobiotics biodegradation and metabolism
